One subsystem of GCA_003697165.2 (dienerlab/2026_strain_course), a genome-scale metabolic model of an organism or community that the file does not name: 8 reactions and 8 genes.

- ATP + Nicotinamide ribonucleotide ⇌ PPi + NAD in the cytosol. ATP:nicotinamide-nucleotide adenylyltransferase (EC 2.7.7.1), encoded by CP033092_2_3194 or CP033092_2_3782.
- H2O + O2 + L-Aspartate → H2O2 + NH3 + Oxaloacetate in the cytosol. L-Aspartic acid:oxygen oxidoreductase (deaminating) (EC 1.4.3.16), encoded by CP033092_2_1252 or CP033092_2_3130 or CP033092_2_4034.
- O2 + L-Aspartate → H+ + H2O2 + Iminoaspartate in the cytosol. L-aspartate:oxygen oxidoreductase (EC 1.4.3.16), encoded by CP033092_2_1252 or CP033092_2_3130 or CP033092_2_4034.
- Iminoaspartate + Glycerone-phosphate → 2 H2O + Phosphate + Quinolinate in the cytosol. glycerone phosphate:iminosuccinate alkyltransferase (cyclizing) (EC 2.5.1.72), encoded by CP033092_2_3111.
- H+ + PRPP + Quinolinate → PPi + CO2 + Nicotinate ribonucleotide in the cytosol. Nicotinate-nucleotide:pyrophosphate phosphoribosyltransferase (carboxylating) (EC 2.4.2.19), encoded by CP033092_2_3663.
- ATP + Nicotinate ribonucleotide ⇌ PPi + Deamido-NAD in the cytosol. ATP:nicotinamide-nucleotide adenylyltransferase (EC 2.7.7.1), encoded by CP033092_2_3194 or CP033092_2_3782.
- NH3 + ATP + Deamido-NAD → PPi + 2 H+ + NAD + AMP in the cytosol. deamido-NAD+:ammonia ligase (AMP-forming) (EC 6.3.1.5), encoded by CP033092_2_2147.
- L-Aspartate + Fumarate → H+ + Succinate + Iminoaspartate in the cytosol. L-aspartate : fumarate oxidoreductase (deaminating) (EC 1.4.3.16), encoded by CP033092_2_1252 or CP033092_2_3130 or CP033092_2_4034.

Genes: CP033092_2_3194, CP033092_2_3782, CP033092_2_2147, CP033092_2_1252, CP033092_2_3130, CP033092_2_4034, CP033092_2_3663, CP033092_2_3111

Subsystem: NAD de novo biosynthesis I (from aspartate)